Bacillus subtilis 46.1-3 (Dengtongchu/Genome-metabolic-model): Transport, Inner Membrane (part 2 of 2)
Organism: Bacillus subtilis
209 reactions and 68 genes.
The model file names no subsystems; reactions are grouped by the subsystem or pathway that their identifiers have in BiGG, VMH, KEGG or MetaCyc, so a group may be only a fragment of its pathway.

113. Phosphatidate transport via ABC system (n-C16:1, periplasm) (PA161abcpp)
   ATP [cytosol] + H2O [cytosol] + 1,2-dihexadec-9-enoyl-sn-glycerol 3-phosphate [cytosol] => ADP [cytosol] + H+ [cytosol] + 1,2-dihexadec-9-enoyl-sn-glycerol 3-phosphate [periplasm] + Phosphate [cytosol]
   Genes: NODE_10_length_104153_cov_97_679032_76 or NODE_37_length_38974_cov_103_984437_13 or NODE_54_length_18196_cov_101_996353_7 or NODE_5_length_142909_cov_105_959085_138

114. Phosphatidate transport via ABC system (n-C18:0, periplasm) (PA180abcpp)
   ATP [cytosol] + H2O [cytosol] + 1,2-dioctadecanoyl-sn-glycerol 3-phosphate [cytosol] => ADP [cytosol] + H+ [cytosol] + 1,2-dioctadecanoyl-sn-glycerol 3-phosphate [periplasm] + Phosphate [cytosol]
   Genes: NODE_10_length_104153_cov_97_679032_76 or NODE_37_length_38974_cov_103_984437_13 or NODE_54_length_18196_cov_101_996353_7 or NODE_5_length_142909_cov_105_959085_138

115. Phosphatidate transport via ABC system (n-C18:1, periplasm) (PA181abcpp)
   ATP [cytosol] + H2O [cytosol] + 1,2-dioctadec-11-enoyl-sn-glycerol 3-phosphate [cytosol] => ADP [cytosol] + H+ [cytosol] + 1,2-dioctadec-11-enoyl-sn-glycerol 3-phosphate [periplasm] + Phosphate [cytosol]
   Genes: NODE_10_length_104153_cov_97_679032_76 or NODE_37_length_38974_cov_103_984437_13 or NODE_54_length_18196_cov_101_996353_7 or NODE_5_length_142909_cov_105_959085_138

116. Phosphatidylethanolamine transport via ABC system (n-C12:0, periplasm) (PE120abcpp)
   ATP [cytosol] + H2O [cytosol] + Phosphatidylethanolamine (didodecanoyl, n-C12:0) [cytosol] => ADP [cytosol] + H+ [cytosol] + Phosphatidylethanolamine (didodecanoyl, n-C12:0) [periplasm] + Phosphate [cytosol]
   Genes: NODE_10_length_104153_cov_97_679032_76 or NODE_37_length_38974_cov_103_984437_13 or NODE_54_length_18196_cov_101_996353_7 or NODE_5_length_142909_cov_105_959085_138

117. Phosphatidylethanolamine transport via ABC system (n-C14:1, periplasm) (PE141abcpp)
   ATP [cytosol] + H2O [cytosol] + Phosphatidylethanolamine (ditetradec-7-enoyl, n-C14:1) [cytosol] => ADP [cytosol] + H+ [cytosol] + Phosphatidylethanolamine (ditetradec-7-enoyl, n-C14:1) [periplasm] + Phosphate [cytosol]
   Genes: NODE_10_length_104153_cov_97_679032_76 or NODE_37_length_38974_cov_103_984437_13 or NODE_54_length_18196_cov_101_996353_7 or NODE_5_length_142909_cov_105_959085_138

118. Phosphatidylethanolamine transport via ABC system (n-C16:1, periplasm) (PE161abcpp)
   ATP [cytosol] + H2O [cytosol] + Phosphatidylethanolamine (dihexadec-9enoyl, n-C16:1) [cytosol] => ADP [cytosol] + H+ [cytosol] + Phosphatidylethanolamine (dihexadec-9enoyl, n-C16:1) [periplasm] + Phosphate [cytosol]
   Genes: NODE_10_length_104153_cov_97_679032_76 or NODE_37_length_38974_cov_103_984437_13 or NODE_54_length_18196_cov_101_996353_7 or NODE_5_length_142909_cov_105_959085_138

119. Phosphatidylglycerol transport via ABC system (n-C12:0, periplasm) (PG120abcpp)
   ATP [cytosol] + H2O [cytosol] + Phosphatidylglycerol (didodecanoyl, n-C12:0) [cytosol] => ADP [cytosol] + H+ [cytosol] + Phosphatidylglycerol (didodecanoyl, n-C12:0) [periplasm] + Phosphate [cytosol]
   Genes: NODE_10_length_104153_cov_97_679032_76 or NODE_37_length_38974_cov_103_984437_13 or NODE_54_length_18196_cov_101_996353_7 or NODE_5_length_142909_cov_105_959085_138

120. Phosphatidylglycerol transport via ABC system (n-C14:0, periplasm) (PG140abcpp)
   ATP [cytosol] + H2O [cytosol] + Phosphatidylglycerol (ditetradecanoyl, n-C14:0) [cytosol] => ADP [cytosol] + H+ [cytosol] + Phosphatidylglycerol (ditetradecanoyl, n-C14:0) [periplasm] + Phosphate [cytosol]
   Genes: NODE_10_length_104153_cov_97_679032_76 or NODE_37_length_38974_cov_103_984437_13 or NODE_54_length_18196_cov_101_996353_7 or NODE_5_length_142909_cov_105_959085_138

121. Phosphatidylglycerol transport via ABC system (n-C14:1, periplasm) (PG141abcpp)
   ATP [cytosol] + H2O [cytosol] + Phosphatidylglycerol (ditetradec-7-enoyl, n-C14:1) [cytosol] => ADP [cytosol] + H+ [cytosol] + Phosphatidylglycerol (ditetradec-7-enoyl, n-C14:1) [periplasm] + Phosphate [cytosol]
   Genes: NODE_10_length_104153_cov_97_679032_76 or NODE_37_length_38974_cov_103_984437_13 or NODE_54_length_18196_cov_101_996353_7 or NODE_5_length_142909_cov_105_959085_138

122. Phosphatidylglycerol transport via ABC system (n-C16:0, periplasm) (PG160abcpp)
   ATP [cytosol] + H2O [cytosol] + Phosphatidylglycerol (dihexadecanoyl, n-C16:0) [cytosol] => ADP [cytosol] + H+ [cytosol] + Phosphatidylglycerol (dihexadecanoyl, n-C16:0) [periplasm] + Phosphate [cytosol]
   Genes: NODE_10_length_104153_cov_97_679032_76 or NODE_37_length_38974_cov_103_984437_13 or NODE_54_length_18196_cov_101_996353_7 or NODE_5_length_142909_cov_105_959085_138

123. Phosphatidylglycerol transport via ABC system (n-C16:1, periplasm) (PG161abcpp)
   ATP [cytosol] + H2O [cytosol] + Phosphatidylglycerol (dihexadec-9-enoyl, n-C16:1) [cytosol] => ADP [cytosol] + H+ [cytosol] + Phosphatidylglycerol (dihexadec-9-enoyl, n-C16:1) [periplasm] + Phosphate [cytosol]
   Genes: NODE_10_length_104153_cov_97_679032_76 or NODE_37_length_38974_cov_103_984437_13 or NODE_54_length_18196_cov_101_996353_7 or NODE_5_length_142909_cov_105_959085_138

124. Phosphatidylglycerol transport via ABC system (n-C18:0, periplasm) (PG180abcpp)
   ATP [cytosol] + H2O [cytosol] + Phosphatidylglycerol (dioctadecanoyl, n-C18:0) [cytosol] => ADP [cytosol] + H+ [cytosol] + Phosphatidylglycerol (dioctadecanoyl, n-C18:0) [periplasm] + Phosphate [cytosol]
   Genes: NODE_10_length_104153_cov_97_679032_76 or NODE_37_length_38974_cov_103_984437_13 or NODE_54_length_18196_cov_101_996353_7 or NODE_5_length_142909_cov_105_959085_138

125. Phosphatidylglycerol transport via ABC system (n-C18:1, periplasm) (PG181abcpp)
   ATP [cytosol] + H2O [cytosol] + Phosphatidylglycerol (dioctadec-11-enoyl, n-C18:1) [cytosol] => ADP [cytosol] + H+ [cytosol] + Phosphatidylglycerol (dioctadec-11-enoyl, n-C18:1) [periplasm] + Phosphate [cytosol]
   Genes: NODE_10_length_104153_cov_97_679032_76 or NODE_37_length_38974_cov_103_984437_13 or NODE_54_length_18196_cov_101_996353_7 or NODE_5_length_142909_cov_105_959085_138

126. Propanal transport via channel (periplasm) (PPALtpp)
   Propanal [cytosol] <=> Propanal [periplasm]

127. H+/Propionate symporter (periplasm) (PPAt2pp)
   H+ [periplasm] + Propionate (n-C3:0) [periplasm] => H+ [cytosol] + Propionate (n-C3:0) [cytosol]

128. L-Prolinylglycine (Pro-Gly) transport via ABC system (periplasm) (PROGLYabcpp)
   ATP [cytosol] + H2O [cytosol] + L-Prolinylglycine [periplasm] => ADP [cytosol] + H+ [cytosol] + Phosphate [cytosol] + L-Prolinylglycine [cytosol]
   Genes: NODE_25_length_60630_cov_99_760701_57 or NODE_25_length_60630_cov_99_760701_58 or (NODE_25_length_60630_cov_99_760701_57 and NODE_25_length_60630_cov_99_760701_58) or (NODE_25_length_60630_cov_99_760701_58 and NODE_25_length_60630_cov_99_760701_59)

129. L-proline transport via ABC system (periplasm) (PROabcpp)
   ATP [cytosol] + H2O [cytosol] + L-Proline [periplasm] => ADP [cytosol] + H+ [cytosol] + Phosphate [cytosol] + L-Proline [cytosol]
   Genes: NODE_2_length_177957_cov_100_067205_31 or NODE_6_length_140871_cov_106_585337_100

130. L-proline reversible transport via proton symport (periplasm) (PROt2rpp)
   H+ [periplasm] + L-Proline [periplasm] => H+ [cytosol] + L-Proline [cytosol]
   Genes: NODE_5_length_142909_cov_105_959085_60 or NODE_6_length_140871_cov_106_585337_45

131. Pyruvate reversible transport via proton symport (periplasm) (PYRt2rpp)
   H+ [periplasm] + Pyruvate [periplasm] => H+ [cytosol] + Pyruvate [cytosol]

132. P methyltoluene passive diffusion (P_XYLtpp)
   P-methyltoluene [periplasm] => P-methyltoluene [cytosol]

133. R 3 Hydroxy acid transport diffusion C141   periplasm (RHA141tpp)
   3 hydroxy cis myristol 7 en [periplasm] <=> 3 hydroxy cis myristol 7 en [cytosol]

134. R 3 Hydroxy acid transport diffusion C50   periplasm (RHA50tpp)
   3 Hydroxypentanoic acid [periplasm] <=> 3 Hydroxypentanoic acid [cytosol]

135. D-ribose transport via ABC system (periplasm) (RIBabcpp), EC 3.6.3.17
   ATP [cytosol] + H2O [cytosol] + D-Ribose [periplasm] => ADP [cytosol] + H+ [cytosol] + Phosphate [cytosol] + D-Ribose [cytosol]
   Genes: NODE_12_length_92556_cov_102_192295_20 or NODE_6_length_140871_cov_106_585337_10 or NODE_7_length_140662_cov_102_621764_129 or NODE_7_length_140662_cov_102_621764_130 or (NODE_15_length_78103_cov_103_926529_2 and NODE_9_length_120054_cov_101_190613_110)

136. Salmochelin S4 transport via ABC system periplasm (SALCHS4abcpp)
   ATP [cytosol] + H2O [cytosol] + Salmochelin-S4 [cytosol] => ADP [cytosol] + H+ [cytosol] + Phosphate [cytosol] + Salmochelin-S4 [periplasm]

137. Salmochelin SX facilitated transport periplasm (SALCHSXtpp)
   Salmochelin-SX [periplasm] <=> Salmochelin-SX [cytosol]

138. Sulfite transport via ABC system (periplasm) (SO3abcpp)
   ATP [cytosol] + H2O [cytosol] + Sulfite [periplasm] => ADP [cytosol] + H+ [cytosol] + Phosphate [cytosol] + Sulfite [cytosol]
   Genes: NODE_31_length_53439_cov_108_572610_19

139. Spermidine transport out via proton antiport (periplasm) (SPMDt3pp)
   H+ [periplasm] + Spermidine [cytosol] => H+ [cytosol] + Spermidine [periplasm]
   Genes: NODE_12_length_92556_cov_102_192295_100

140. Sucrose transport via PEP:Pyr  (periplasm) (SUCptspp)
   Phosphoenolpyruvate [cytosol] + Sucrose [periplasm] => Pyruvate [cytosol] + Sucrose 6-phosphate [cytosol]
   Genes: NODE_5_length_142909_cov_105_959085_130

141. Sulfoacetate transport via ABC system (periplasm) (SULFACabcpp)
   ATP [cytosol] + H2O [cytosol] + Sulfoacetate [periplasm] => ADP [cytosol] + H+ [cytosol] + Phosphate [cytosol] + Sulfoacetate [cytosol]
   Genes: NODE_15_length_78103_cov_103_926529_38

142. Taurine transport via ABC system (periplasm) (TAURabcpp), EC 3.6.3.36
   ATP [cytosol] + H2O [cytosol] + Taurine [periplasm] => ADP [cytosol] + H+ [cytosol] + Phosphate [cytosol] + Taurine [cytosol]
   Genes: NODE_15_length_78103_cov_103_926529_38

143. Thiocyanate transport via diffusion  periplasm to periplasm (TCYNTtpp)
   Thiocyanate [periplasm] <=> Thiocyanate [cytosol]
   Genes: none (spontaneous)

144. Thymidine transport in via proton symport (periplasm) (THMDt2pp)
   H+ [periplasm] + Thymidine [periplasm] => H+ [cytosol] + Thymidine [cytosol]
   Genes: NODE_16_length_74282_cov_107_130367_14

145. Trinitrotoluene transport via diffusion  periplasm to cytosol  irreversible (TNTtpp)
   2 4 6 Trinitrotoluene [periplasm] => 2 4 6 Trinitrotoluene [cytosol]

146. Trehalose transport via PEP:Pyr PTS (periplasm) (TREptspp), EC 2.7.1.69
   Phosphoenolpyruvate [cytosol] + Trehalose [periplasm] => Pyruvate [cytosol] + Alpha,alpha'-Trehalose 6-phosphate [cytosol]
   Genes: NODE_5_length_142909_cov_105_959085_130

147. Tetracycline transport (TTRCYCt2pp)
   H+ [periplasm] + Tetracycline [periplasm] => H+ [cytosol] + Tetracycline [cytosol]

148. Urea transport via facilitate diffusion (periplasm) (UREAtpp)
   Urea [periplasm] <=> Urea [cytosol]

149. Vanillateproton symport transport (VANKpp)
   H+ [periplasm] + Vanillate [periplasm] => H+ [cytosol] + Vanillate [cytosol]
   Genes: NODE_23_length_60932_cov_112_107803_31

150. Vanillinproton symport transport (VNLNpp)
   H+ [periplasm] + Vanillin [periplasm] => H+ [cytosol] + Vanillin [cytosol]
   Genes: NODE_23_length_60932_cov_112_107803_31

151. Xanthosine transport via proton symport (periplasm) (XTSNt2rpp)
   H+ [periplasm] + Xanthosine [periplasm] => H+ [cytosol] + Xanthosine [cytosol]
   Genes: NODE_16_length_74282_cov_107_130367_14

152. L-xylulose transport in via proton symport (periplasm) (XYLUt2pp)
   H+ [periplasm] + L-Xylulose [periplasm] => H+ [cytosol] + L-Xylulose [cytosol]
   Genes: NODE_14_length_79216_cov_97_928701_81

153. D-xylose transport in via proton symport (periplasm) (XYLt2pp)
   H+ [periplasm] + D-Xylose [periplasm] => H+ [cytosol] + D-Xylose [cytosol]
   Genes: NODE_21_length_65112_cov_104_561672_61

154. L-alanine transport via ABC system (periplasm) (ALAabcpp)
   L-Alanine [periplasm] + ATP [cytosol] + H2O [cytosol] => ADP [cytosol] + L-Alanine [cytosol] + H+ [cytosol] + Phosphate [cytosol]
   Genes: NODE_2_length_177957_cov_100_067205_31

155. L-alanine export via facilited diffusion (ALAtpp)
   L-Alanine [cytosol] => L-Alanine [periplasm]

156. L-alanine transport in via proton symport (periplasm) (ALAt2pp)
   L-Alanine [periplasm] + H+ [periplasm] => L-Alanine [cytosol] + H+ [cytosol]
   Genes: NODE_27_length_59117_cov_103_128825_17

157. Arginine/ornithine antiporter (periplasm) (ARGORNt7pp)
   L-Arginine [periplasm] + Ornithine [cytosol] <=> L-Arginine [cytosol] + Ornithine [periplasm]
   Genes: NODE_19_length_66678_cov_103_310894_29

158. L-arginine transport out via proton antiport (cytoplasm to periplasm) (ARGt3pp)
   L-Arginine [cytosol] + H+ [periplasm] => L-Arginine [periplasm] + H+ [cytosol]

159. L-arginine transport via ABC system (periplasm) (ARGabcpp), EC 3.6.3.21
   L-Arginine [periplasm] + ATP [cytosol] + H2O [cytosol] => ADP [cytosol] + L-Arginine [cytosol] + H+ [cytosol] + Phosphate [cytosol]
   Genes: NODE_22_length_63640_cov_109_780409_21

160. L lysine transport in via proton symport  periplasm (ARGt2pp)
   L-Arginine [periplasm] + H+ [periplasm] => L-Arginine [cytosol] + H+ [cytosol]
   Genes: NODE_6_length_140871_cov_106_585337_45

161. Lysine/Cadaverine antiporter (periplasm) (CADVtpp)
   1,5-Diaminopentane [cytosol] + H+ [periplasm] + L-Lysine [periplasm] => 1,5-Diaminopentane [periplasm] + H+ [cytosol] + L-Lysine [cytosol]

162. L-lysine transport out via proton antiport (cytoplasm to periplasm) (LYSt3pp)
   H+ [periplasm] + L-Lysine [cytosol] => H+ [cytosol] + L-Lysine [periplasm]
   Genes: NODE_30_length_55098_cov_100_763559_39

163. L-lysine transport via ABC system (periplasm) (LYSabcpp), EC 3.6.3.21
   ATP [cytosol] + H2O [cytosol] + L-Lysine [periplasm] => ADP [cytosol] + H+ [cytosol] + L-Lysine [cytosol] + Phosphate [cytosol]
   Genes: NODE_22_length_63640_cov_109_780409_21 or NODE_9_length_120054_cov_101_190613_110

164. Cadmium (Cd+2) transport out via proton antiport (periplasm) (CD2t4pp)
   Cadmium [cytosol] + H+ [periplasm] + Potassium [periplasm] => Cadmium [periplasm] + H+ [cytosol] + Potassium [cytosol]
   Genes: NODE_18_length_68779_cov_105_125175_31 or NODE_9_length_120054_cov_101_190613_36 or (NODE_18_length_68779_cov_105_125175_31 and NODE_9_length_120054_cov_101_190613_36)

165. Ammonium transport out via K+ antiport (periplasm) (NH4t4pp)
   Potassium [cytosol] + Ammonium [periplasm] => Potassium [periplasm] + Ammonium [cytosol]

166. Cobalt transport out via proton antiporter (periplasm) (COBALTt4pp)
   Co2+ [cytosol] + H+ [periplasm] + Potassium [periplasm] => Co2+ [periplasm] + H+ [cytosol] + Potassium [cytosol]
   Genes: NODE_18_length_68779_cov_105_125175_31 or NODE_9_length_120054_cov_101_190613_36 or (NODE_18_length_68779_cov_105_125175_31 and NODE_9_length_120054_cov_101_190613_36)

167. Iron(II) transport out via antiport (periplasm) (FE2t4pp)
   Fe2+ [cytosol] + H+ [periplasm] + Potassium [periplasm] => Fe2+ [periplasm] + H+ [cytosol] + Potassium [cytosol]
   Genes: NODE_18_length_68779_cov_105_125175_31 or NODE_9_length_120054_cov_101_190613_36 or (NODE_18_length_68779_cov_105_125175_31 and NODE_9_length_120054_cov_101_190613_36)

168. Iron (II) transport via ABC system (GTP) (periplasm) (FE2Gabcpp)
   Fe2+ [periplasm] + GTP [cytosol] + H2O [cytosol] => Fe2+ [cytosol] + GDP [cytosol] + H+ [cytosol] + Phosphate [cytosol]
   Genes: NODE_11_length_92788_cov_99_675021_77 or NODE_47_length_24379_cov_98_723229_15

169. Nickel transport out via antiport (periplasm) (NI2t4pp)
   H+ [periplasm] + Potassium [periplasm] + Nickel [cytosol] => H+ [cytosol] + Potassium [cytosol] + Nickel [periplasm]
   Genes: NODE_18_length_68779_cov_105_125175_31 or NODE_9_length_120054_cov_101_190613_36 or (NODE_18_length_68779_cov_105_125175_31 and NODE_9_length_120054_cov_101_190613_36)

170. Zinc transport out via antiport (periplasm) (ZN2t4pp)
   H+ [periplasm] + Potassium [periplasm] + Zinc [cytosol] => H+ [cytosol] + Potassium [cytosol] + Zinc [periplasm]
   Genes: NODE_18_length_68779_cov_105_125175_31 or NODE_9_length_120054_cov_101_190613_36 or (NODE_18_length_68779_cov_105_125175_31 and NODE_9_length_120054_cov_101_190613_36)

171. Choline transport via ABC system (periplasm) (CHLabcpp)
   ATP [cytosol] + Choline [periplasm] + H2O [cytosol] => ADP [cytosol] + Choline [cytosol] + H+ [cytosol] + Phosphate [cytosol]
   Genes: NODE_6_length_140871_cov_106_585337_100

172. Choline transport via proton antiport (periplasm) (CHLt3pp)
   Choline [cytosol] + H+ [periplasm] => Choline [periplasm] + H+ [cytosol]
   Genes: NODE_28_length_58367_cov_97_565164_36

173. Citrate transport out via proton antiport (periplasm) (CITt3pp)
   Citrate [cytosol] + H+ [periplasm] => Citrate [periplasm] + H+ [cytosol]

174. Citrate transport periplasm (CITtupp)
   Citrate [periplasm] => Citrate [cytosol]
   Genes: NODE_39_length_37323_cov_102_222652_5

175. D-carnitine transport via ABC system (periplasm) (CRNDabcpp)
   ATP [cytosol] + D-Carnitine [periplasm] + H2O [cytosol] => ADP [cytosol] + D-Carnitine [cytosol] + H+ [cytosol] + Phosphate [cytosol]
   Genes: NODE_2_length_177957_cov_100_067205_31

176. L-carnitine/D-carnitine antiporter (periplasm) (CRNt8pp)
   D-Carnitine [cytosol] + L-Carnitine [periplasm] => D-Carnitine [periplasm] + L-Carnitine [cytosol]

177. L-cysteine export via ABC system (cytoplasm to periplasm) (CYSabc2pp), EC 3.6.3.21
   ATP [cytosol] + L-Cysteine [cytosol] + H2O [cytosol] => ADP [cytosol] + L-Cysteine [periplasm] + H+ [cytosol] + Phosphate [cytosol]
   Genes: NODE_9_length_120054_cov_101_190613_47

178. L-cysteine uptake via ABC system (periplasm) (CYSabcpp), EC 3.6.3.21
   ATP [cytosol] + L-Cysteine [periplasm] + H2O [cytosol] => ADP [cytosol] + L-Cysteine [cytosol] + H+ [cytosol] + Phosphate [cytosol]
   Genes: (NODE_22_length_63640_cov_109_780409_22 and NODE_6_length_140871_cov_106_585337_18) or (NODE_22_length_63640_cov_109_780409_20 and NODE_22_length_63640_cov_109_780409_22 and NODE_6_length_140871_cov_106_585337_18)

179. L-cysteine export via facilitated transport (CYStpp)
   L-Cysteine [cytosol] => L-Cysteine [periplasm]
   Genes: NODE_5_length_142909_cov_105_959085_59

180. D-arabinose transport via proton symport (periplasm) (DARBt2rpp)
   D Arabinose [periplasm] + H+ [periplasm] => D Arabinose [cytosol] + H+ [cytosol]

181. D-arabinose transport via proton antiport (periplasm) (DARBt3ipp)
   D Arabinose [cytosol] + H+ [periplasm] => D Arabinose [periplasm] + H+ [cytosol]
   Genes: NODE_3_length_177341_cov_106_216489_144 or NODE_79_length_4451_cov_104_861978_3

182. Glycine betaine transport via ABC system (periplasm) (GLYBabcpp)
   ATP [cytosol] + Glycine betaine [periplasm] + H2O [cytosol] => ADP [cytosol] + Glycine betaine [cytosol] + H+ [cytosol] + Phosphate [cytosol]
   Genes: NODE_2_length_177957_cov_100_067205_31 or NODE_6_length_140871_cov_106_585337_100

183. Glycine betaine transport via proton antiport (periplasm) (GLYBt3pp)
   Glycine betaine [cytosol] + H+ [periplasm] => Glycine betaine [periplasm] + H+ [cytosol]
   Genes: NODE_28_length_58367_cov_97_565164_36

184. Glycine transport in via proton symport (periplasm) (GLYt2pp)
   Glycine [periplasm] + H+ [periplasm] => Glycine [cytosol] + H+ [cytosol]
   Genes: NODE_27_length_59117_cov_103_128825_17

185. Glycine transport via facillitated diffusion (GLYtpp)
   Glycine [cytosol] <=> Glycine [periplasm]

186. Guanosine transport in via proton symport (periplasm) (GSNt2pp)
   Guanosine [periplasm] + H+ [periplasm] => Guanosine [cytosol] + H+ [cytosol]
   Genes: NODE_16_length_74282_cov_107_130367_14

187. Guanosine transport out via proton antiport (periplasm) (GSNt3pp)
   Guanosine [cytosol] + H+ [periplasm] => Guanosine [periplasm] + H+ [cytosol]

188. Glutathione export via ABC system (cytoplasm to periplasm) (GTHRDabc2pp)
   ATP [cytosol] + Reduced glutathione [cytosol] + H2O [cytosol] => ADP [cytosol] + Reduced glutathione [periplasm] + H+ [cytosol] + Phosphate [cytosol]
   Genes: NODE_44_length_27353_cov_103_618661_12 or NODE_9_length_120054_cov_101_190613_47

189. Reduced glutathione via ABC system (periplasm) (GTHRDabcpp)
   ATP [cytosol] + Reduced glutathione [periplasm] + H2O [cytosol] => ADP [cytosol] + Reduced glutathione [cytosol] + H+ [cytosol] + Phosphate [cytosol]
   Genes: NODE_25_length_60630_cov_99_760701_57 or NODE_25_length_60630_cov_99_760701_58

190. L-homoserineserine efflux via proton symport (HOMt2pp)
   H+ [periplasm] + L-Homoserine [cytosol] => H+ [cytosol] + L-Homoserine [periplasm]
   Genes: NODE_38_length_37822_cov_107_673806_8

191. L homoserine via proton symport (HOMtpp)
   H+ [periplasm] + L-Homoserine [periplasm] => H+ [cytosol] + L-Homoserine [cytosol]

192. L-isoleucine transport via ABC system (periplasm) (ILEabcpp)
   ATP [cytosol] + H2O [cytosol] + L-Isoleucine [periplasm] => ADP [cytosol] + H+ [cytosol] + L-Isoleucine [cytosol] + Phosphate [cytosol]
   Genes: NODE_2_length_177957_cov_100_067205_31

193. L-isoleucine transport out via proton antiport (periplasm) (ILEt3pp)
   H+ [periplasm] + L-Isoleucine [cytosol] => H+ [cytosol] + L-Isoleucine [periplasm]
   Genes: NODE_9_length_120054_cov_101_190613_17

194. Inosine transport in via proton symport (periplasm) (INSt2pp)
   H+ [periplasm] + Inosine [periplasm] => H+ [cytosol] + Inosine [cytosol]
   Genes: NODE_16_length_74282_cov_107_130367_14

195. Inosine transport out via proton antiport (perisplasm) (INSt3pp)
   H+ [periplasm] + Inosine [cytosol] => H+ [cytosol] + Inosine [periplasm]

196. L-leucine transport via ABC system (periplasm) (LEUabcpp)
   ATP [cytosol] + H2O [cytosol] + L-Leucine [periplasm] => ADP [cytosol] + H+ [cytosol] + L-Leucine [cytosol] + Phosphate [cytosol]
   Genes: NODE_2_length_177957_cov_100_067205_31

197. L-leucine transport out via proton antiport (periplasm) (LEUt3pp)
   H+ [periplasm] + L-Leucine [cytosol] => H+ [cytosol] + L-Leucine [periplasm]
   Genes: NODE_30_length_55098_cov_100_763559_39 or NODE_9_length_120054_cov_101_190613_17

198. Melibiose transport in via symport (periplasm) (MELIBt2pp)
   H+ [periplasm] + Melibiose [periplasm] => H+ [cytosol] + Melibiose [cytosol]

199. Melibiose transport in via antiport (periplasm) (MELIBt3ipp)
   H+ [periplasm] + Melibiose [cytosol] => H+ [cytosol] + Melibiose [periplasm]
   Genes: NODE_18_length_68779_cov_105_125175_71 or NODE_3_length_177341_cov_106_216489_144 or NODE_79_length_4451_cov_104_861978_3

200. L-methionine transport via ABC system (periplasm) (METabcpp)
   ATP [cytosol] + H2O [cytosol] + L-Methionine [periplasm] => ADP [cytosol] + H+ [cytosol] + L-Methionine [cytosol] + Phosphate [cytosol]
   Genes: NODE_1_length_223798_cov_105_673043_197

201. L-methionine tranport out via proton antiport (periplasm) (METt3pp)
   H+ [periplasm] + L-Methionine [cytosol] => H+ [cytosol] + L-Methionine [periplasm]
   Genes: NODE_30_length_55098_cov_100_763559_39 or NODE_9_length_120054_cov_101_190613_17

202. Manganese transport in via permease (no H+) (MN2tipp)
   Manganese [cytosol] => Manganese [periplasm]
   Genes: NODE_1_length_223798_cov_105_673043_22

203. Manganese (Mn+2) transport in via proton symport (periplasm) (MNt2pp)
   H+ [periplasm] + Manganese [periplasm] => H+ [cytosol] + Manganese [cytosol]
   Genes: NODE_52_length_19080_cov_101_557031_18

204. L-serine reversible transport via proton symport (periplasm) (SERt2rpp)
   H+ [periplasm] + L-Serine [periplasm] => H+ [cytosol] + L-Serine [cytosol]

205. L-serine export via facilitated transport (SERtpp)
   L-Serine [cytosol] => L-Serine [periplasm]
   Genes: NODE_5_length_142909_cov_105_959085_59

206. L-threonine transport via ABC system (periplasm) (THRabcpp)
   ATP [cytosol] + H2O [cytosol] + L-Threonine [periplasm] => ADP [cytosol] + H+ [cytosol] + Phosphate [cytosol] + L-Threonine [cytosol]
   Genes: NODE_2_length_177957_cov_100_067205_31

207. L-threonine efflux transport via proton antiport (periplasm) (THRt2pp)
   H+ [periplasm] + L-Threonine [cytosol] => H+ [cytosol] + L-Threonine [periplasm]
   Genes: NODE_38_length_37822_cov_107_673806_8

208. L-valine transport via ABC system (periplasm) (VALabcpp)
   ATP [cytosol] + H2O [cytosol] + L-Valine [periplasm] => ADP [cytosol] + H+ [cytosol] + Phosphate [cytosol] + L-Valine [cytosol]
   Genes: NODE_2_length_177957_cov_100_067205_31

209. L-valine transport out via proton antiport (periplasm) (VALt3pp)
   H+ [periplasm] + L-Valine [cytosol] => H+ [cytosol] + L-Valine [periplasm]
   Genes: NODE_9_length_120054_cov_101_190613_17